One subsystem of filtered-Reactions.tbl (DriesClose/Validation-PaRMMoSaHN), a genome-scale metabolic model of an organism or community that the file does not name: 5 reactions and 4 genes.

1. 1,2-Ethanediol:NAD+ oxidoreductase, EC 1.1.1.77
   NAD + 1,2-Ethanediol <-> H+ + NADH + Glycolaldehyde  (cytosol)
   Genes: OCPOBL_06535 or OCPOBL_08295 or OCPOBL_15640

2. Propane-1,2-diol:NAD+ oxidoreductase, EC 1.1.1.77
   NAD + 1,2-Propanediol <-> H+ + NADH + L-Lactaldehyde  (cytosol)
   Genes: OCPOBL_06535 or OCPOBL_08295 or OCPOBL_15640

3. (S)-Propane-1,2-diol:NAD+ oxidoreductase, EC 1.1.1.77
   NAD + (2S)-propane-1,2-diol <-> H+ + NADH + L-Lactaldehyde  (cytosol)
   Genes: OCPOBL_06535 or OCPOBL_08295 or OCPOBL_15640

4. (R)-Propane-1,2-diol:NAD+ oxidoreductase, EC 1.1.1.77
   NAD + (R)-1,2-Propanediol <-> H+ + NADH + D-Lactaldehyde  (cytosol)
   Genes: OCPOBL_06535 or OCPOBL_08295 or OCPOBL_15640

5. (R)-Lactaldehyde:NAD+ oxidoreductase, EC 1.1.1.21, 1.1.1.139
   NAD + D-Lactaldehyde <-> H+ + NADH + 2-Oxopropanal  (cytosol)
   Genes: OCPOBL_02805

Subsystem: methylglyoxal degradation VI